output_orthofinder_from_HS (PaulineGHG/aucomana), a genome-scale metabolic model of an organism or community that the file does not name: subsystems with one or two reactions (part 6 of 6)

ubiquinol-6 biosynthesis from 4-hydroxybenzoate (eukaryotic)
- all-trans-hexaprenyl diphosphate + 4-Hydroxybenzoate -> 4-hydroxy-3-hexaprenylbenzoate + diphosphate in the cytosol. 4-hydroxybenzoate polyprenyl transferase, encoded by ECIAI1_4270.
- S-adenosyl-L-methionine + 3-demethylubiquinol-6 -> H+ + ubiquinol-6 + S-adenosyl-L-homocysteine in the cytosol. 3-demethylubiquinol-6 3-O-methyltransferase, encoded by ECIAI1_2310.

menaquinol-7 biosynthesis
- S-adenosyl-L-methionine + demethylmenaquinol-7 -> menaquinol-7 + S-adenosyl-L-homocysteine + H+ in the cytosol. ubiquinone/menaquinone biosynthesis methyltransferase UbiE, encoded by ECIAI1_4028.

menaquinol-6 biosynthesis
- S-adenosyl-L-methionine + demethylmenaquinol-6 -> menaquinol-6 + S-adenosyl-L-homocysteine + H+ in the cytosol. ubiquinone/menaquinone biosynthesis methyltransferase UbiE, encoded by ECIAI1_4028.

ubiquinol-7 biosynthesis (eukaryotic)
- all-trans-heptaprenyl diphosphate + 4-Hydroxybenzoate -> 4-hydroxy-3-heptaprenylbenzoate + diphosphate in the cytosol. 4-hydroxybenzoate polyprenyl transferase, encoded by ECIAI1_4270.
- S-adenosyl-L-methionine + 3-demethylubiquinol-7 -> S-adenosyl-L-homocysteine + H+ + ubiquinol-7 in the cytosol. 3-demethylubiquinone-7 3-O-methyltransferase, encoded by ECIAI1_2310.

ubiquinol-10 biosynthesis (eukaryotic)
- all-trans-decaprenyl diphosphate + 4-Hydroxybenzoate -> 4-hydroxy-3-decaprenylbenzoate + diphosphate in the cytosol. 4-hydroxybenzoate polyprenyl transferase, encoded by ECIAI1_4270.
- S-adenosyl-L-methionine + 3-demethylubiquinol-10 -> H+ + ubiquinol-10 + S-adenosyl-L-homocysteine in the cytosol. 3-demethylubiquinone-9 3-O-methyltransferase, encoded by ECIAI1_2310.

dibenzothiophene desulfurization
- FMN + NADH + 2 H+ -> FMNH2 + NAD+ in the cytosol. flavin reductase domain protein, encoded by (ECIAI1_1465) or (ECIAI1_1052).

sphingosine and sphingosine-1-phosphate metabolism
- palmitate + coenzyme A + ATP -> palmitoyl-CoA + diphosphate + AMP in the cytosol. long-chain-fatty-acid--CoA ligase, encoded by ECIAI1_1874.

ceramide and sphingolipid recycling and degradation (yeast)
- palmitate + coenzyme A + ATP -> palmitoyl-CoA + diphosphate + AMP in the cytosol. long-chain-fatty-acid--CoA ligase, encoded by ECIAI1_1874.

stearate biosynthesis I (animals and fungi)
- palmitate + coenzyme A + ATP -> palmitoyl-CoA + diphosphate + AMP in the cytosol. long-chain-fatty-acid--CoA ligase, encoded by ECIAI1_1874.

linoleate biosynthesis II (animals)
- oleate + coenzyme A + ATP -> oleoyl-CoA + AMP + diphosphate in the cytosol. long-chain-fatty-acid--CoA ligase, encoded by ECIAI1_1874.

oleate biosynthesis I (plants)
- oleate + coenzyme A + ATP -> oleoyl-CoA + AMP + diphosphate in the cytosol. long-chain-fatty-acid--CoA ligase, encoded by ECIAI1_1874.

dimethylsulfoniopropanoate biosynthesis II (Spartina)
- H2O + NAD+ + dimethyl(3-oxopropyl)sulfanium -> dimethylsulfoniopropanoate + NADH + 2 H+ in the cytosol. betaine aldehyde dehydrogenase, encoded by ECIAI1_0309.

dimethylsulfoniopropanoate biosynthesis I (Wollastonia)
- H2O + NAD+ + dimethyl(3-oxopropyl)sulfanium -> dimethylsulfoniopropanoate + NADH + 2 H+ in the cytosol. betaine aldehyde dehydrogenase, encoded by ECIAI1_0309.

arsenate detoxification III
- arsenate + glutathione + a glutaredoxin dithiol + 2 H+ -> arsenous acid + a [glutaredoxin]-glutathione disulfide + H2O in the cytosol. arsenate reductase, encoded by (ECIAI1_3650) or (ECIAI1_2547).

arsenic detoxification (yeast)
- arsenate + glutathione + a glutaredoxin dithiol + 2 H+ -> arsenous acid + a [glutaredoxin]-glutathione disulfide + H2O in the cytosol. arsenate reductase, encoded by (ECIAI1_3650) or (ECIAI1_2547).

arsenic detoxification (plants)
- arsenate + glutathione + a glutaredoxin dithiol + 2 H+ -> arsenous acid + a [glutaredoxin]-glutathione disulfide + H2O in the cytosol. arsenate reductase, encoded by (ECIAI1_3650) or (ECIAI1_2547).

spermine and spermidine degradation I
- acetyl-CoA + spermine -> N1-acetylspermine + coenzyme A + H+ in the cytosol. diamine N-acetyltransferase, encoded by ECIAI1_1634.
- acetyl-CoA + spermidine -> N1-acetylspermidine + H+ + coenzyme A in the cytosol. diamine N-acetyltransferase, encoded by ECIAI1_1634.

queuosine biosynthesis III (queuosine salvage)
- a guanine34 in tRNA + preQ1 -> a 7-aminomethyl-7-deazaguanosine34 in tRNA + guanine in the cytosol. queuine tRNA-ribosyltransferase, encoded by ECIAI1_0406.
- S-adenosyl-L-methionine + a 7-aminomethyl-7-deazaguanosine34 in tRNA -> an epoxyqueuosine34 in tRNA + adenine + L-methionine + H+ in the cytosol. S-adenosylmethionine:tRNA ribosyltransferase-isomerase, encoded by ECIAI1_0405.

oxalate degradation II
- formyl-CoA + oxalate <-> formate + oxalyl-CoA in the cytosol. formyl-coenzyme A transferase, encoded by ECIAI1_2439.

DIBOA-glucoside biosynthesis
- (1S,2R)-1-C-(indol-3-yl)glycerol 3-phosphate <-> indole + D-glyceraldehyde 3-phosphate in the cytosol. tryptophan synthase, encoded by (ECIAI1_1280) or (ECIAI1_1281).

guanylyl molybdenum cofactor biosynthesis
- MoO2-molybdopterin cofactor + GTP + H+ -> guanylyl molybdenum cofactor + diphosphate in the cytosol. molybdopterin-guanine dinucleotide biosynthesis protein B, encoded by (ECIAI1_4055) or (ECIAI1_4056).

taurine degradation IV
- taurine + 2-oxoglutarate + dioxygen -> H+ + sulfite + 2-aminoacetaldehyde + succinate + CO2 in the cytosol. taurine dioxygenase, encoded by ECIAI1_0367.

L-alanine biosynthesis III
- L-cysteine + an [L-cysteine desulfurase]-L-cysteine -> L-alanine + an [L-cysteine desulfurase]-S-sulfanyl-L-cysteine in the cytosol. cysteine desulfurase, catalytic subunit CsdA, encoded by (ECIAI1_2920) or (ECIAI1_2582) or (ECIAI1_1732).

tRNA-uridine 2-thiolation (mammalian mitochondria)
- L-cysteine + an [L-cysteine desulfurase]-L-cysteine -> L-alanine + an [L-cysteine desulfurase]-S-sulfanyl-L-cysteine in the cytosol. cysteine desulfurase, catalytic subunit CsdA, encoded by (ECIAI1_2920) or (ECIAI1_2582) or (ECIAI1_1732).

tRNA-uridine 2-thiolation (yeast mitochondria)
- L-cysteine + an [L-cysteine desulfurase]-L-cysteine -> L-alanine + an [L-cysteine desulfurase]-S-sulfanyl-L-cysteine in the cytosol. cysteine desulfurase, catalytic subunit CsdA, encoded by (ECIAI1_2920) or (ECIAI1_2582) or (ECIAI1_1732).

tRNA-uridine 2-thiolation (cytoplasmic)
- L-cysteine + an [L-cysteine desulfurase]-L-cysteine -> L-alanine + an [L-cysteine desulfurase]-S-sulfanyl-L-cysteine in the cytosol. cysteine desulfurase, catalytic subunit CsdA, encoded by (ECIAI1_2920) or (ECIAI1_2582) or (ECIAI1_1732).

tRNA-uridine 2-thiolation (thermophilic bacteria)
- L-cysteine + an [L-cysteine desulfurase]-L-cysteine -> L-alanine + an [L-cysteine desulfurase]-S-sulfanyl-L-cysteine in the cytosol. cysteine desulfurase, catalytic subunit CsdA, encoded by (ECIAI1_2920) or (ECIAI1_2582) or (ECIAI1_1732).

methanol oxidation to carbon dioxide
- formate + an oxidized hydrogenase 3 -> CO2 + a reduced hydrogenase 3 in the cytosol. formate hydrogenlyase, encoded by (ECIAI1_2817) or (ECIAI1_2814) or (ECIAI1_2815) or (ECIAI1_2818) or (ECIAI1_2540) or (ECIAI1_2816).

nitrate reduction VIII (dissimilatory)
- nitrate [cytosol] + 2 H+ [cytosol] + a menaquinol [cytosol] -> nitrite [cytosol] + H2O [cytosol] + a menaquinone [cytosol] + 2 H+ [extracellular]. respiratory nitrate reductase, encoded by (ECIAI1_1468) or (ECIAI1_1247) or (ECIAI1_2289) or (ECIAI1_1471) or (ECIAI1_1470) or (ECIAI1_1248) or (ECIAI1_1250).

pyruvate fermentation to acetate VIII
- acetaldehyde + NADP+ + H2O -> acetate + NADPH + 2 H+ in the cytosol. aldehyde dehydrogenase B, encoded by ECIAI1_3756.

hydrogen oxidation I (aerobic)
- H2 + an oxidized unknown electron carrier <-> a reduced unknown two electron carrier in the cytosol. nickel-dependent hydrogenase, b-type cytochrome subunit, encoded by (ECIAI1_1721) or (ECIAI1_3146) or (ECIAI1_2054) or (ECIAI1_1092) or (ECIAI1_1412) or (ECIAI1_3143) or (ECIAI1_1013).

GDP-D-glycero-alpha-D-manno-heptose biosynthesis
- D-sedoheptulose 7-phosphate -> D-glycero-D-manno-heptose 7-phosphate in the cytosol. phosphoheptose isomerase, encoded by ECIAI1_0262.

candicidin biosynthesis
- acetyl-CoA + a [carboxyl-carrier protein dimer]-N6-carboxybiotinyl-L-lysine -> malonyl-CoA + a [biotin carboxyl-carrier-protein dimer]-N6-biotinyl-L-lysine in the cytosol. acetyl-CoA carboxylase, carboxyl transferase, beta subunit, encoded by (ECIAI1_2393) or (ECIAI1_0185).

lipoate biosynthesis and incorporation II
- a [lipoyl-carrier protein]-L-lysine + octanoate + ATP -> a [lipoyl-carrier protein] N6-octanoyl-L-lysine + AMP + diphosphate + H+ in the cytosol. lipoate-protein ligase A, encoded by ECIAI1_4609.
- a [lipoyl-carrier protein] N6-octanoyl-L-lysine + 2 a reduced ferredoxin [iron-sulfur] cluster + 2 S-adenosyl-L-methionine + an [Fe-S] cluster scaffold protein carrying a [4Fe-4S]+2 cluster + 6 H+ -> a [lipoyl-carrier protein]-N6-[(R)-dihydrolipoyl]-L-lysine + 2 5'-deoxyadenosine + 2 L-methionine + an [Fe-S] cluster scaffold protein + 2 S2- + 4 Fe2+ + 2 an oxidized ferredoxin [iron-sulfur] cluster in the cytosol. lipoic acid synthetase, encoded by ECIAI1_0611.

muropeptide degradation
- L-alanyl-γ-D-glutamyl-meso-2,6-diaminopimeloyl-D-alanine + H2O -> L-alanyl-γ-D-glutamyl-meso-diaminopimelate + D-alanine in the cytosol. muramoyltetrapeptide carboxypeptidase, encoded by ECIAI1_1210.

hydrogen to trimethylamine N-oxide electron transfer
- a menaquinone [cytosol] + 2 H+ [cytosol] + H2 [extracellular] <-> a menaquinol [cytosol] + 2 H+ [extracellular]. hydrogen:menaquinone oxidoreductase, encoded by (ECIAI1_1721) or (ECIAI1_3146) or (ECIAI1_1092) or (ECIAI1_2054) or (ECIAI1_1412) or (ECIAI1_1014) or (ECIAI1_3145) or (ECIAI1_3143) or (ECIAI1_3144) or (ECIAI1_1013) or (ECIAI1_1015).

glycerol-3-phosphate to cytochrome bo oxidase electron transfer
- a ubiquinone + sn-glycerol 3-phosphate -> an ubiquinol + glycerone phosphate in the cytosol. sn-glycerol 3-phosphate:ubiquinone oxidoreductase, encoded by (ECIAI1_2321) or (ECIAI1_3569) or (ECIAI1_2320) or (ECIAI1_2319).

pyruvate to cytochrome bd oxidase electron transfer
- 2 an ubiquinol [cytosol] + dioxygen [cytosol] + 4 H+ [cytosol] -> 2 a ubiquinone [cytosol] + 4 H+ [extracellular] + 2 H2O [cytosol]. cytochrome d ubiquinol oxidase, encoded by (ECIAI1_0708) or (ECIAI1_1020) or (ECIAI1_0709) or (ECIAI1_1019).

NADH to cytochrome bd oxidase electron transfer II
- 2 an ubiquinol [cytosol] + dioxygen [cytosol] + 4 H+ [cytosol] -> 2 a ubiquinone [cytosol] + 4 H+ [extracellular] + 2 H2O [cytosol]. cytochrome d ubiquinol oxidase, encoded by (ECIAI1_0708) or (ECIAI1_1020) or (ECIAI1_0709) or (ECIAI1_1019).
- a ubiquinone + NADH + H+ -> an ubiquinol + NAD+ in the cytosol. NADH-quinone oxidoreductase, encoded by (ECIAI1_2360) or (ECIAI1_2359) or (ECIAI1_2356) or (ECIAI1_2357) or (ECIAI1_2351) or (ECIAI1_2361) or (ECIAI1_2350) or (ECIAI1_2353) or (ECIAI1_2362) or (ECIAI1_2355) or (ECIAI1_2358) or (ECIAI1_2352) or (ECIAI1_2354).

succinate to cytochrome bd oxidase electron transfer
- 2 an ubiquinol [cytosol] + dioxygen [cytosol] + 4 H+ [cytosol] -> 2 a ubiquinone [cytosol] + 4 H+ [extracellular] + 2 H2O [cytosol]. cytochrome d ubiquinol oxidase, encoded by (ECIAI1_0708) or (ECIAI1_1020) or (ECIAI1_0709) or (ECIAI1_1019).
- a ubiquinone + succinate -> an ubiquinol + fumarate in the cytosol. fumarate reductase, iron-sulfur protein, encoded by (ECIAI1_4390) or (ECIAI1_0697) or (ECIAI1_0698) or (ECIAI1_4391) or (ECIAI1_0695).

aerobic respiration II (cytochrome c) (yeast)
- a ubiquinone + NADH + H+ -> an ubiquinol + NAD+ in the cytosol. NADH-quinone oxidoreductase, encoded by (ECIAI1_2360) or (ECIAI1_2359) or (ECIAI1_2356) or (ECIAI1_2357) or (ECIAI1_2351) or (ECIAI1_2361) or (ECIAI1_2350) or (ECIAI1_2353) or (ECIAI1_2362) or (ECIAI1_2355) or (ECIAI1_2358) or (ECIAI1_2352) or (ECIAI1_2354).
- a ubiquinone + succinate -> an ubiquinol + fumarate in the cytosol. fumarate reductase, iron-sulfur protein, encoded by (ECIAI1_4390) or (ECIAI1_0697) or (ECIAI1_0698) or (ECIAI1_4391) or (ECIAI1_0695).

nitrate reduction VIIIb (dissimilatory)
- a ubiquinone + NADH + H+ -> an ubiquinol + NAD+ in the cytosol. NADH-quinone oxidoreductase, encoded by (ECIAI1_2360) or (ECIAI1_2359) or (ECIAI1_2356) or (ECIAI1_2357) or (ECIAI1_2351) or (ECIAI1_2361) or (ECIAI1_2350) or (ECIAI1_2353) or (ECIAI1_2362) or (ECIAI1_2355) or (ECIAI1_2358) or (ECIAI1_2352) or (ECIAI1_2354).
- an ubiquinol [cytosol] + 2 H+ [cytosol] + nitrate [cytosol] -> a ubiquinone [cytosol] + 2 H+ [extracellular] + nitrite [cytosol] + H2O [cytosol]. respiratory nitrate reductase, encoded by (ECIAI1_1468) or (ECIAI1_1247) or (ECIAI1_2289) or (ECIAI1_1471) or (ECIAI1_1470) or (ECIAI1_1248) or (ECIAI1_1250).

NADH to cytochrome bo oxidase electron transfer II
- a ubiquinone + NADH + H+ -> an ubiquinol + NAD+ in the cytosol. NADH-quinone oxidoreductase, encoded by (ECIAI1_2360) or (ECIAI1_2359) or (ECIAI1_2356) or (ECIAI1_2357) or (ECIAI1_2351) or (ECIAI1_2361) or (ECIAI1_2350) or (ECIAI1_2353) or (ECIAI1_2362) or (ECIAI1_2355) or (ECIAI1_2358) or (ECIAI1_2352) or (ECIAI1_2354).

oleate beta-oxidation (thioesterase-dependent, yeast)
- (2E,5Z)-tetradecenoyl-CoA <-> (3E,5Z)-tetradeca-3,5-dienoyl-CoA in the cytosol. fatty oxidation complex, alpha subunit FadB, encoded by ECIAI1_4039.
- (3E,5Z)-tetradeca-3,5-dienoyl-CoA + H2O -> H+ + (3E,5Z)-tetradecadienoate + coenzyme A in the cytosol. acyl-CoA thioesterase II, encoded by (ECIAI1_0456) or (ECIAI1_1273).

autoinducer AI-2 degradation
- autoinducer 2 + ATP -> H+ + (2S)-2-hydroxy-3,4-dioxopentyl phosphate + ADP in the cytosol. autoinducer-2 kinase, encoded by ECIAI1_1523.

cis-zeatin biosynthesis
- an adenosine37 in tRNA + prenyl diphosphate -> N6-(3-methylbut-2-en-1-yl)-adenosine37 in tRNA + diphosphate in the cytosol. tRNA delta(2)-isopentenylpyrophosphate transferase, encoded by ECIAI1_4404.

glucose degradation (oxidative)
- a ubiquinone [cytosol] + D-glucopyranose [extracellular] -> an ubiquinol [cytosol] + D-glucono-1,5-lactone [extracellular]. quinoprotein glucose dehydrogenase, encoded by ECIAI1_0122.

alkylnitronates degradation
- nitrite + 3 NAD(P)H + 5 H+ -> ammonium + 3 NAD(P)+ + 2 H2O in the cytosol. nitrite reductase [NAD(P)H], encoded by (ECIAI1_3505) or (ECIAI1_3504).

5'-deoxyadenosine degradation II
- 5'-deoxyadenosine + H2O -> 5-deoxy-D-ribose + adenine in the cytosol. MTA/SAH nucleosidase, encoded by ECIAI1_0158.

methylphosphonate degradation II
- methylphosphonate + ATP -> α-D-ribose-1-methylphosphonate-5-triphosphate + adenine in the cytosol. phosphonate C-P lyase system protein PhnL, encoded by (ECIAI1_4326) or (ECIAI1_4331).

methylphosphonate degradation I
- methylphosphonate + ATP -> α-D-ribose-1-methylphosphonate-5-triphosphate + adenine in the cytosol. phosphonate C-P lyase system protein PhnL, encoded by (ECIAI1_4326) or (ECIAI1_4331).

chitobiose degradation
- N-monoacetylchitobiose 6'-phosphate + H2O -> N-acetyl-D-glucosamine 6-phosphate + D-glucosamine in the cytosol. putative 6-phospho-beta-glucosidase BglA, encoded by (ECIAI1_3020) or (ECIAI1_2808) or (ECIAI1_3901) or (ECIAI1_1794) or (ECIAI1_1546).

proline to cytochrome bo oxidase electron transfer
- a ubiquinone + L-proline -> an ubiquinol + H+ + (S)-1-pyrroline-5-carboxylate in the cytosol. bifunctional protein PutA, encoded by ECIAI1_1059.

glutathione-glutaredoxin redox reactions
- a protein with a disulfide bond + a glutaredoxin dithiol -> a protein with reduced L-cysteine residues + an oxidized glutaredoxin in the cytosol. glutaredoxin, encoded by (ECIAI1_0888) or (ECIAI1_3783).

theophylline degradation
- xanthine + H2O + NAD+ <-> urate + NADH + H+ in the cytosol. xanthine dehydrogenase, encoded by (ECIAI1_2986) or (ECIAI1_2987) or (ECIAI1_2988).
- xanthine + H2O + dioxygen -> urate + hydrogen peroxide in the cytosol. putative hypoxanthine oxidase XdhD, encoded by ECIAI1_3001.

caffeine degradation III (bacteria, via demethylation)
- xanthine + H2O + NAD+ <-> urate + NADH + H+ in the cytosol. xanthine dehydrogenase, encoded by (ECIAI1_2986) or (ECIAI1_2987) or (ECIAI1_2988).
- xanthine + H2O + dioxygen -> urate + hydrogen peroxide in the cytosol. putative hypoxanthine oxidase XdhD, encoded by ECIAI1_3001.

lipoate biosynthesis and incorporation I
- an octanoyl-[acp] + a [lipoyl-carrier protein]-L-lysine -> a [lipoyl-carrier protein] N6-octanoyl-L-lysine + a soluble [acyl-carrier protein] + H+ in the cytosol. lipoyltransferase, encoded by ECIAI1_0613.
- a [lipoyl-carrier protein] N6-octanoyl-L-lysine + 2 a reduced ferredoxin [iron-sulfur] cluster + 2 S-adenosyl-L-methionine + an [Fe-S] cluster scaffold protein carrying a [4Fe-4S]+2 cluster + 6 H+ -> a [lipoyl-carrier protein]-N6-[(R)-dihydrolipoyl]-L-lysine + 2 5'-deoxyadenosine + 2 L-methionine + an [Fe-S] cluster scaffold protein + 2 S2- + 4 Fe2+ + 2 an oxidized ferredoxin [iron-sulfur] cluster in the cytosol. lipoic acid synthetase, encoded by ECIAI1_0611.

succinate to plastoquinol oxidase
- succinate [extracellular] + a plastoquinone [cytosol] -> fumarate [extracellular] + a plastoquinol [cytosol]. fumarate reductase, iron-sulfur protein, encoded by (ECIAI1_4391) or (ECIAI1_0698) or (ECIAI1_4390) or (ECIAI1_0697).

succinate to chytochrome c oxidase via cytochrome c6
- succinate [extracellular] + a plastoquinone [cytosol] -> fumarate [extracellular] + a plastoquinol [cytosol]. fumarate reductase, iron-sulfur protein, encoded by (ECIAI1_4391) or (ECIAI1_0698) or (ECIAI1_4390) or (ECIAI1_0697).

succinate to cytochrome c oxidase via plastocyanin
- succinate [extracellular] + a plastoquinone [cytosol] -> fumarate [extracellular] + a plastoquinol [cytosol]. fumarate reductase, iron-sulfur protein, encoded by (ECIAI1_4391) or (ECIAI1_0698) or (ECIAI1_4390) or (ECIAI1_0697).

leukotriene biosynthesis
- leukotriene-C4 + a proteinogenic amino acid -> an α-(γ-L-glutamyl)-L-amino acid + leukotriene-D4 in the cytosol. gamma-glutamyltransferase, encoded by ECIAI1_3591.

L-methionine degradation I (to L-homocysteine)
- ATP + H2O + L-methionine -> S-adenosyl-L-methionine + phosphate + diphosphate in the cytosol. S-adenosylmethionine synthetase, encoded by ECIAI1_3075.

2'-deoxymugineic acid phytosiderophore biosynthesis
- ATP + H2O + L-methionine -> S-adenosyl-L-methionine + phosphate + diphosphate in the cytosol. S-adenosylmethionine synthetase, encoded by ECIAI1_3075.

ethylene biosynthesis I (plants)
- ATP + H2O + L-methionine -> S-adenosyl-L-methionine + phosphate + diphosphate in the cytosol. S-adenosylmethionine synthetase, encoded by ECIAI1_3075.

S-adenosyl-L-methionine biosynthesis
- ATP + H2O + L-methionine -> S-adenosyl-L-methionine + phosphate + diphosphate in the cytosol. S-adenosylmethionine synthetase, encoded by ECIAI1_3075.

spermidine biosynthesis I
- S-adenosyl-L-methionine + H+ -> CO2 + S-adenosyl 3-(methylsulfanyl)propylamine in the cytosol. S-adenosylmethionine decarboxylase, encoded by ECIAI1_0118.
- putrescine + S-adenosyl 3-(methylsulfanyl)propylamine <-> H+ + spermidine + S-methyl-5'-thioadenosine in the cytosol. spermidine synthase, encoded by ECIAI1_0119.

spermine biosynthesis
- S-adenosyl-L-methionine + H+ -> CO2 + S-adenosyl 3-(methylsulfanyl)propylamine in the cytosol. S-adenosylmethionine decarboxylase, encoded by ECIAI1_0118.

sedoheptulose bisphosphate bypass
- D-sedoheptulose 1,7-bisphosphate <-> glycerone phosphate + D-erythrose 4-phosphate in the cytosol. fructose-bisphosphate aldolase, encoded by (ECIAI1_3045) or (ECIAI1_2171).

sphingolipid biosynthesis (plants)
- palmitoyl-CoA + H+ + L-serine -> 3-dehydrosphinganine + CO2 + coenzyme A in the cytosol. putative serine palmitoyltransferase, encoded by ECIAI1_3127.

ceramide de novo biosynthesis
- palmitoyl-CoA + H+ + L-serine -> 3-dehydrosphinganine + CO2 + coenzyme A in the cytosol. putative serine palmitoyltransferase, encoded by ECIAI1_3127.

N-3-oxalyl-L-2,3-diaminopropanoate biosynthesis
- L-serine + acetyl-CoA -> O-acetyl-L-serine + coenzyme A in the cytosol. serine O-acetyltransferase, encoded by ECIAI1_3780.

D-cycloserine biosynthesis
- L-serine + acetyl-CoA -> O-acetyl-L-serine + coenzyme A in the cytosol. serine O-acetyltransferase, encoded by ECIAI1_3780.

L-cysteine biosynthesis VII (from S-sulfo-L-cysteine)
- L-serine + acetyl-CoA -> O-acetyl-L-serine + coenzyme A in the cytosol. serine O-acetyltransferase, encoded by ECIAI1_3780.
- O-acetyl-L-serine + thiosulfate <-> H+ + S-sulfo-L-cysteine + acetate in the cytosol. cysteine synthase B, encoded by ECIAI1_2478.

D-sorbitol degradation II
- D-sorbitol 6-phosphate + NAD+ <-> keto-D-fructose 6-phosphate + NADH + H+ in the cytosol. sorbitol-6-phosphate 2-dehydrogenase, encoded by ECIAI1_2797.

L-sorbose degradation
- D-sorbitol 6-phosphate + NAD+ <-> keto-D-fructose 6-phosphate + NADH + H+ in the cytosol. sorbitol-6-phosphate 2-dehydrogenase, encoded by ECIAI1_2797.

pyruvate fermentation to acetate VI
- succinate + coenzyme A + ATP <-> succinyl-CoA + ADP + phosphate in the cytosol. succinate-CoA ligase, encoded by (ECIAI1_0701) or (ECIAI1_0702).

succinate to cytochrome bo oxidase electron transfer
- a ubiquinone + succinate -> an ubiquinol + fumarate in the cytosol. fumarate reductase, iron-sulfur protein, encoded by (ECIAI1_4390) or (ECIAI1_0697) or (ECIAI1_0698) or (ECIAI1_4391) or (ECIAI1_0695).

dissimilatory sulfate reduction I (to hydrogen sufide))
- H+ + ATP + sulfate <-> adenosine 5'-phosphosulfate + diphosphate in the cytosol. sulfate adenylyltransferase, encoded by (ECIAI1_2854) or (ECIAI1_2853).

assimilatory sulfate reduction II
- H+ + ATP + sulfate <-> adenosine 5'-phosphosulfate + diphosphate in the cytosol. sulfate adenylyltransferase, encoded by (ECIAI1_2854) or (ECIAI1_2853).

sulfite oxidation III
- H+ + ATP + sulfate <-> adenosine 5'-phosphosulfate + diphosphate in the cytosol. sulfate adenylyltransferase, encoded by (ECIAI1_2854) or (ECIAI1_2853).

assimilatory sulfate reduction III
- H+ + ATP + sulfate <-> adenosine 5'-phosphosulfate + diphosphate in the cytosol. sulfate adenylyltransferase, encoded by (ECIAI1_2854) or (ECIAI1_2853).
- sulfite + 3 NADPH + 5 H+ -> hydrogen sulfide + 3 H2O + 3 NADP+ in the cytosol. sulfite reductase, encoded by (ECIAI1_2867) or (ECIAI1_2868).

ethylene biosynthesis III (microbes)
- 2 superoxide + 2 H+ -> hydrogen peroxide + dioxygen in the cytosol. superoxide dismutase (Cu-Zn), encoded by (ECIAI1_1698) or (ECIAI1_1708) or (ECIAI1_4114).

lactose and galactose degradation I
- D-tagatofuranose 6-phosphate + ATP -> H+ + D-tagatofuranose 1,6-bisphosphate + ADP in the cytosol. putative tagatose-6-phosphate kinase, encoded by ECIAI1_2169.
- D-tagatofuranose 1,6-bisphosphate -> glycerone phosphate + D-glyceraldehyde 3-phosphate in the cytosol. D-tagatose-bisphosphate aldolase, class II, non-catalytic subunit, encoded by (ECIAI1_3280) or (ECIAI1_3287).

thiamine salvage I
- thiamine + ATP -> thiamine phosphate + ADP + H+ in the cytosol. thiamine kinase, encoded by ECIAI1_1143.
- thiamine phosphate + ATP -> thiamine diphosphate + ADP in the cytosol. thiamine-monophosphate kinase, encoded by ECIAI1_0417.

thiamine diphosphate biosynthesis IV (eukaryotes)
- 4-methyl-5-(2-phosphooxyethyl)thiazole + 4-amino-2-methyl-5-(diphosphooxymethyl)pyrimidine + H+ -> thiamine phosphate + diphosphate in the cytosol. thiamine-phosphate pyrophosphorylase, encoded by ECIAI1_4208.

acyl-CoA hydrolysis
- a 2,3,4-saturated fatty acyl CoA + H2O -> a 2,3,4-saturated fatty acid + coenzyme A + H+ in the cytosol. acyl-CoA thioesterase II, encoded by (ECIAI1_0456) or (ECIAI1_0497) or (ECIAI1_1273).

thioredoxin pathway
- an oxidized thioredoxin + NADPH + H+ -> a reduced thioredoxin + NADP+ in the cytosol. thioredoxin-disulfide reductase, encoded by ECIAI1_0928.

thiosulfate disproportionation IV (rhodanese)
- thiosulfate + hydrogen cyanide -> 2 H+ + sulfite + thiocyanate in the cytosol. phage shock protein E, encoded by (ECIAI1_1090) or (ECIAI1_3568) or (ECIAI1_3784) or (ECIAI1_1333).

L-threonine degradation V
- L-threonine -> ammonium + 2-oxobutanoate in the cytosol. L-serine ammonia-lyase, encoded by (ECIAI1_3959) or (ECIAI1_3266) or (ECIAI1_2907).

aminopropanol phosphate biosynthesis II
- L-threonine + NAD+ -> L-2-amino-3-oxobutanoate + NADH + H+ in the cytosol. L-threonine 3-dehydrogenase, encoded by ECIAI1_3789.

L-threonine degradation III (to methylglyoxal)
- L-threonine + NAD+ -> L-2-amino-3-oxobutanoate + NADH + H+ in the cytosol. L-threonine 3-dehydrogenase, encoded by ECIAI1_3789.

glycine biosynthesis IV
- L-threonine <-> glycine + acetaldehyde in the cytosol. low-specificity L-threonine aldolase, encoded by ECIAI1_0910.

oleandomycin activation/inactivation
- ATP [cytosol] + glucosyl-oleandomycin [cytosol] + H2O [cytosol] -> ADP [cytosol] + glucosyl-oleandomycin [extracellular] + phosphate [cytosol] + H+ [cytosol]. multidrug resistance, ATP-binding protein mdlA, encoded by (ECIAI1_0453) or (ECIAI1_0452).

trehalose biosynthesis I
- UDP-α-D-glucose + D-glucopyranose 6-phosphate -> α,α-trehalose 6-phosphate + UDP + H+ in the cytosol. alpha,alpha-trehalose-phosphate synthase (UDP-forming), encoded by ECIAI1_1981.
- α,α-trehalose 6-phosphate + H2O -> α,α-trehalose + phosphate in the cytosol. trehalose-phosphatase, encoded by ECIAI1_1982.

trehalose biosynthesis II
- α,α-trehalose 6-phosphate + H2O -> α,α-trehalose + phosphate in the cytosol. trehalose-phosphatase, encoded by ECIAI1_1982.

trehalose biosynthesis III
- α,α-trehalose 6-phosphate + H2O -> α,α-trehalose + phosphate in the cytosol. trehalose-phosphatase, encoded by ECIAI1_1982.

L-tryptophan degradation XIII (Stickland reaction)
- L-tryptophan + 2-oxoglutarate <-> (indol-3-yl)pyruvate + L-glutamate in the cytosol. aspartate transaminase, encoded by ECIAI1_0969.

indole-3-acetate biosynthesis VI (bacteria)
- L-tryptophan + 2-oxoglutarate <-> (indol-3-yl)pyruvate + L-glutamate in the cytosol. aspartate transaminase, encoded by ECIAI1_0969.

L-tryptophan degradation IV (via indole-3-lactate)
- L-tryptophan + 2-oxoglutarate <-> (indol-3-yl)pyruvate + L-glutamate in the cytosol. aspartate transaminase, encoded by ECIAI1_0969.

L-tryptophan degradation VIII (to tryptophol)
- L-tryptophan + 2-oxoglutarate <-> (indol-3-yl)pyruvate + L-glutamate in the cytosol. aspartate transaminase, encoded by ECIAI1_0969.

indole-3-acetate biosynthesis II
- L-tryptophan + 2-oxoglutarate <-> (indol-3-yl)pyruvate + L-glutamate in the cytosol. aspartate transaminase, encoded by ECIAI1_0969.

L-tyrosine degradation V (Stickland reaction)
- L-tyrosine + 2-oxoglutarate <-> 3-(4-hydroxyphenyl)pyruvate + L-glutamate in the cytosol. aromatic-amino-acid transaminase, encoded by (ECIAI1_4285) or (ECIAI1_0969).

L-tyrosine degradation III
- L-tyrosine + 2-oxoglutarate <-> 3-(4-hydroxyphenyl)pyruvate + L-glutamate in the cytosol. aromatic-amino-acid transaminase, encoded by (ECIAI1_4285) or (ECIAI1_0969).

rosmarinic acid biosynthesis I
- L-tyrosine + 2-oxoglutarate <-> 3-(4-hydroxyphenyl)pyruvate + L-glutamate in the cytosol. aromatic-amino-acid transaminase, encoded by (ECIAI1_4285) or (ECIAI1_0969).

(S)-reticuline biosynthesis I
- L-tyrosine + 2-oxoglutarate <-> 3-(4-hydroxyphenyl)pyruvate + L-glutamate in the cytosol. aromatic-amino-acid transaminase, encoded by (ECIAI1_4285) or (ECIAI1_0969).

L-tyrosine degradation I
- L-tyrosine + 2-oxoglutarate <-> 3-(4-hydroxyphenyl)pyruvate + L-glutamate in the cytosol. aromatic-amino-acid transaminase, encoded by (ECIAI1_4285) or (ECIAI1_0969).

4-hydroxyphenylpyruvate biosynthesis
- L-tyrosine + 2-oxoglutarate <-> 3-(4-hydroxyphenyl)pyruvate + L-glutamate in the cytosol. aromatic-amino-acid transaminase, encoded by (ECIAI1_4285) or (ECIAI1_0969).

L-tyrosine degradation IV (to 4-methylphenol)
- L-tyrosine + 2-oxoglutarate <-> 3-(4-hydroxyphenyl)pyruvate + L-glutamate in the cytosol. aromatic-amino-acid transaminase, encoded by (ECIAI1_4285) or (ECIAI1_0969).

L-tyrosine degradation II
- L-tyrosine + 2-oxoglutarate <-> 3-(4-hydroxyphenyl)pyruvate + L-glutamate in the cytosol. aromatic-amino-acid transaminase, encoded by (ECIAI1_4285) or (ECIAI1_0969).

atromentin biosynthesis
- L-tyrosine + 2-oxoglutarate <-> 3-(4-hydroxyphenyl)pyruvate + L-glutamate in the cytosol. aromatic-amino-acid transaminase, encoded by (ECIAI1_4285) or (ECIAI1_0969).

4-hydroxybenzoate biosynthesis I (eukaryotes)
- L-tyrosine + 2-oxoglutarate <-> 3-(4-hydroxyphenyl)pyruvate + L-glutamate in the cytosol. aromatic-amino-acid transaminase, encoded by (ECIAI1_4285) or (ECIAI1_0969).

UDP-N-acetyl-alpha-D-mannosaminouronate biosynthesis
- UDP-N-acetyl-α-D-glucosamine <-> UDP-N-acetyl-α-D-mannosamine in the cytosol. UDP-N-acetylglucosamine 2-epimerase, encoded by ECIAI1_3973.
- UDP-N-acetyl-α-D-mannosamine + 2 NAD+ + H2O -> UDP-N-acetyl-α-D-mannosaminuronate + 2 NADH + 3 H+ in the cytosol. UDP-N-acetyl-D-mannosamine dehydrogenase, encoded by ECIAI1_3974.

colanic acid building blocks biosynthesis
- UDP-α-D-glucose <-> UDP-α-D-galactose in the cytosol. UDP-glucose 4-epimerase, encoded by ECIAI1_0727.

superpathway of UDP-glucose-derived O-antigen building blocks biosynthesis
- UDP-α-D-glucose <-> UDP-α-D-galactose in the cytosol. UDP-glucose 4-epimerase, encoded by ECIAI1_0727.

UDP-alpha-D-galactose biosynthesis
- UDP-α-D-glucose <-> UDP-α-D-galactose in the cytosol. UDP-glucose 4-epimerase, encoded by ECIAI1_0727.

mycolyl-arabinogalactan-peptidoglycan complex biosynthesis
- UDP-α-D-glucose <-> UDP-α-D-galactose in the cytosol. UDP-glucose 4-epimerase, encoded by ECIAI1_0727.

UDP-alpha-D-glucuronate biosynthesis (from UDP-glucose)
- UDP-α-D-glucose + 2 NAD+ + H2O -> UDP-α-D-glucuronate + 2 NADH + 3 H+ in the cytosol. UDP-glucose 6-dehydrogenase, encoded by ECIAI1_2108.

teichuronic acid biosynthesis (B. subtilis 168)
- UDP-α-D-glucose + 2 NAD+ + H2O -> UDP-α-D-glucuronate + 2 NADH + 3 H+ in the cytosol. UDP-glucose 6-dehydrogenase, encoded by ECIAI1_2108.

pyrimidine nucleobases salvage I
- 5-phospho-α-D-ribose 1-diphosphate + uracil -> diphosphate + UMP in the cytosol. uracil phosphoribosyltransferase, encoded by ECIAI1_2550.

allantoin degradation to glyoxylate II
- 2 H+ + H2O + (S)-ureidoglycolate -> 2 ammonium + CO2 + glyoxylate in the cytosol. ureidoglycolate hydrolase, encoded by ECIAI1_0508.

allantoin degradation to glyoxylate I
- (S)-ureidoglycolate -> urea + glyoxylate in the cytosol. ureidoglycolate hydrolase, encoded by ECIAI1_0508.

allantoin degradation to glyoxylate III
- (S)-ureidoglycolate -> urea + glyoxylate in the cytosol. ureidoglycolate hydrolase, encoded by ECIAI1_0508.

heme b biosynthesis IV (Gram-positive bacteria)
- uroporphyrinogen-III + 4 H+ -> coproporphyrinogen III + 4 CO2 in the cytosol. uroporphyrinogen decarboxylase, encoded by ECIAI1_4212.

xanthine and xanthosine salvage
- xanthosine + phosphate -> xanthine + α-D-ribose-1-phosphate in the cytosol. purine nucleoside phosphorylase, encoded by ECIAI1_4607.
- xanthine + 5-phospho-α-D-ribose 1-diphosphate -> XMP + diphosphate in the cytosol. xanthine phosphoribosyltransferase, encoded by ECIAI1_0277.

D-xylose degradation I
- D-xylose <-> D-xylulose in the cytosol. xylose isomerase, encoded by ECIAI1_3730.
- D-xylulose + ATP -> H+ + D-xylulose 5-phosphate + ADP in the cytosol. xylulokinase, encoded by ECIAI1_3729.

xylitol degradation
- D-xylulose + ATP -> H+ + D-xylulose 5-phosphate + ADP in the cytosol. xylulokinase, encoded by ECIAI1_3729.

D-arabitol degradation
- D-xylulose + ATP -> H+ + D-xylulose 5-phosphate + ADP in the cytosol. xylulokinase, encoded by ECIAI1_3729.